# Cardiolipin Biosynthesis CL(15:0/15:1(11Z)/18:1(9Z)/22:0) (PW011591)

Organism: Saccharomyces cerevisiae S288C
Source: YMDB

## Reactions of these enzymes among the pathway's metabolites
1. PA(15:0/15:1(11Z)) + Hydrogen Ion + Cytidine triphosphate => Pyrophosphate + CDP-DG(15:0/15:1(11Z)); enzyme: Phosphatidate cytidylyltransferase (CDS1), Phosphatidate cytidylyltransferase, mitochondrial (TAM41)
2. CDP-DG(15:0/15:1(11Z)) + Glycerol 3-phosphate => PGP(15:0/15:1(11Z)) + Hydrogen Ion + Cytidine monophosphate; enzyme: CDP-diacylglycerol--glycerol-3-phosphate 3-phosphatidyltransferase (PGS1)
3. PGP(15:0/15:1(11Z)) + Water => Phosphate + PG(15:0/15:1(11Z)); enzyme: Phosphatidylglycerophosphatase GEP4, mitochondrial (GEP4)
4. PG(15:0/15:1(11Z)) + CDP-DG(18:1(9Z)/22:0) => Cytidine monophosphate + Hydrogen Ion + CL(15:0/15:1(11Z)/18:1(9Z)/22:0); enzyme: Cardiolipin synthase (CRD1)
5. CL(15:0/15:1(11Z)/18:1(9Z)/22:0) => 1-MLCL(0:0/16:0/16:0/16:0); enzyme: Cld1p (N1P9W4)
6. 2-MLCL(16:0/16:0/16:0/0:0) => CL(15:0/15:1(11Z)/18:1(9Z)/22:0); enzyme: Taz1p (N1NWI7)

## Proteins
Probable 1-acyl-sn-glycerol-3-phosphate acyltransferase (SLC1, YDL052C, P33333); Glycerol-3-phosphate O-acyltransferase 1 (GPT1, YBL011W, P32784); Glycerol-3-phosphate O-acyltransferase 2 (GPT2, YKR067W, P36148); Lysophospholipid acyltransferase (ALE1, YOR175C, Q08548); CDP-diacylglycerol--glycerol-3-phosphate 3-phosphatidyltransferase (PGS1, YCL004W, P25578); Phosphatidate cytidylyltransferase (CDS1, YBR029C, P38221); Cardiolipin synthase (CRD1, YDL142C, Q07560); Lipase 5 (TGL5, YOR081C, Q12043); Lipase 4 (TGL4, YKR089C, P36165); Phosphatidylglycerophosphatase GEP4, mitochondrial (GEP4, YHR100C, P38812); Taz1p (N1NWI7); Cld1p (N1P9W4); Mitochondrial distribution and morphology protein 35 (MDM35, YKL053C-A, O60200); Mitochondrial distribution and morphology protein 10 (MDM10, YAL010C, P18409); Maintenance of mitochondrial morphology protein 1 (MMM1, YLL006W, P41800); Mitochondrial distribution and morphology protein 34 (MDM34, YGL219C, P53083); Phosphatidate cytidylyltransferase, mitochondrial (TAM41, YGR046W, P53230); Protein UPS1, mitochondrial (UPS1, YLR193C, Q05776); Lysophosphatidic acid:oleoyl-CoA acyltransferase 1 (LOA1, YPR139C, Q06508); Mitochondrial distribution and morphology protein 12 (MDM12, YOL009C, Q92328)

## Metabolites
Coenzyme A; Glycerol 3-phosphate; Pyrophosphate; LPA(16:0/0:0); Cytidine triphosphate; Palmityl-CoA; Dihydroxyacetone phosphate; Cytidine monophosphate; NADPH; NADP; hexadec-2-enoyl-CoA; palmitoyl-CoA; hydron; water; phosphate; PA(16:0/16:1(9Z)); CL(15:0/15:1(11Z)/18:1(9Z)/22:0); 1-MLCL(0:0/16:0/16:0/16:0); 2-MLCL(16:0/16:0/16:0/0:0); CDP-DG(15:0/15:1(11Z)); CDP-DG(18:1(9Z)/22:0); PA(15:0/15:1(11Z)); PGP(15:0/15:1(11Z)); PG(15:0/15:1(11Z)); Glycerone phosphate